Carnitine shuttle (peroxisomal) in Homo sapiens
Subsystem of blankName (saracardoso/Metabolic_Models), a genome-scale metabolic model of Homo sapiens. It holds 8 reactions and 7 genes.

- L-carnitine [cytosol] + malonyl-carnitin [peroxisome] ⇌ L-carnitine [peroxisome] + malonyl-carnitin [cytosol]. MAR03027, no gene assigned. PMID 14598172, 18406340, 6361812, 8132483, 1735445, 1988962, 2351134, 2355017, 7892212.
- CoA + malonyl-carnitin ⇌ L-carnitine + malonyl-CoA in the peroxisome. MAR03028 (EC 2.3.1.21), encoded by CPT1A or CPT1C or CPT1B. PMID 1735445, 1988962, 2355017, 6361812, 7892212.
- L-carnitine [cytosol] + O-acetylcarnitine [peroxisome] ⇌ L-carnitine [peroxisome] + O-acetylcarnitine [cytosol]. MAR03029, encoded by CRAT. PMID 14598172, 1735445, 18406340, 1988962, 2351134, 2355017, 6361812, 7892212, 8132483.
- CoA + O-acetylcarnitine ⇌ acetyl-CoA + L-carnitine in the peroxisome. MAR03030 (EC 2.3.1.7), encoded by CRAT. PMID 2351134, 12562770, 14598172, 2351134, 6361812, 8132483.
- L-carnitine [cytosol] + L-octanoylcarnitine [peroxisome] ⇌ L-carnitine [peroxisome] + L-octanoylcarnitine [cytosol]. MAR03033, encoded by SLC25A20 or SLC25A29. PMID 14598172, 18406340, 6361812, 8132483, 1735445, 1988962, 2351134, 2355017, 7892212.
- CoA + L-octanoylcarnitine ⇌ L-carnitine + octanoyl-CoA in the peroxisome. MAR03034 (EC 2.3.1.137), encoded by CROT. PMID 1735445, 1988962, 2355017, 6361812, 7892212.
- L-carnitine [cytosol] + O-propanoylcarnitine [peroxisome] ⇌ L-carnitine [peroxisome] + O-propanoylcarnitine [cytosol]. MAR03035, encoded by SLC25A20 or SLC25A29.
- CoA + O-propanoylcarnitine ⇌ L-carnitine + propanoyl-CoA in the peroxisome. MAR03037 (EC 2.3.1.137), encoded by CRAT. PMID 2351134, 12562770.

Genes: CPT1A, CPT1C, CPT1B, CRAT, SLC25A20, SLC25A29, CROT